Leukotriene metabolism in Homo sapiens
Subsystem of blankName (saracardoso/Metabolic_Models), a genome-scale metabolic model of Homo sapiens. It holds 169 reactions and 205 genes.

reaction | equation | compartment | EC | gene rule | PMID
MAR01084 | H+ + leukotriene C4 -> 5-L-gamma-glutamyl + LTD4 | extracellular | 2.3.2.2 | GGT5 or GGT1 or GGTLC2 or GGT7 or GGT2P or GGTLC1 or GGT6 | 6122208 Closed in the default model.
MAR01085 | H2O + LTD4 -> glycine + leukotriene E4 | extracellular | 3.4.13.19 | DPEP1 or DPEP3 or DPEP2 | 3563417, 6293969 Closed in the default model.
MAR01088 | CoA + H+ + N-acetyl-LTE4 <-> acetyl-CoA + leukotriene E4 | cytosol | 2.3.1.- | ZDHHC6 or HHAT or LPCAT2 or NAT14 or SH3GLB1 or ZDHHC8 or PNPLA3 or NAA10 or PORCN or ZDHHC15 or PLA2G15 or ZDHHC2 or YKT6 or NAT9 or NAA40 or LPCAT3 or NAA50 or NAA60 or LPGAT1 or MBOAT7 or PLAAT2 or NAT10 or ZDHHC4 or ESCO1 or MBOAT2 or NAT8 or LIPT1 or LPCAT1 or ZDHHC7 or ZDHHC5 or ZDHHC1 or ZDHHC12 or ZDHHC3 or ZDHHC19 or NAT16 or ZDHHC16 or ESCO2 or MBOAT1 or LCLAT1 or NAA20 or ZDHHC24 or ZDHHC14 or ZDHHC21 or LPCAT4 or ZDHHC13 or ZDHHC22 or MBOAT4 or ZDHHC20 or DGAT2L6 or ZDHHC23 or SATL1 or ZDHHC17 or ZDHHC9 or ZDHHC11 or GLYATL3 or ZDHHC18 or ZDHHC11B or NAA80 | 9870464, 9755286, 10833489, 9526099
MAR01087 | H+ + leukotriene E4 -> 11-trans-LTE4 | cytosol | - | - | -
MAR01091 | CoA + H+ + N-acetyl-LTE4 <-> acetyl-CoA + leukotriene E4 | nucleus | 2.3.1.- | ZDHHC6 or HHAT or LPCAT2 or NAT14 or SH3GLB1 or ZDHHC8 or PNPLA3 or NAA10 or PORCN or ZDHHC15 or PLA2G15 or ZDHHC2 or YKT6 or NAT9 or NAA40 or LPCAT3 or NAA50 or NAA60 or LPGAT1 or MBOAT7 or PLAAT2 or NAT10 or ZDHHC4 or ESCO1 or MBOAT2 or NAT8 or LIPT1 or LPCAT1 or ZDHHC7 or ZDHHC5 or ZDHHC1 or ZDHHC12 or ZDHHC3 or ZDHHC19 or NAT16 or ZDHHC16 or ESCO2 or MBOAT1 or LCLAT1 or NAA20 or ZDHHC24 or ZDHHC14 or ZDHHC21 or LPCAT4 or ZDHHC13 or ZDHHC22 or MBOAT4 or ZDHHC20 or DGAT2L6 or ZDHHC23 or SATL1 or ZDHHC17 or ZDHHC9 or ZDHHC11 or GLYATL3 or ZDHHC18 or ZDHHC11B or NAA80 | 9870464, 9755286, 10833489, 9526099
MAR01093 | 5,6-epoxytetraene + H2O + NADP+ <-> H+ + leukotriene A4 + NADPH + O2 | cytosol | 1.13.11.31, 1.13.11.34 | ALOX5 or ALOX12 | 10224163, 9870464, 11323741
MAR01080 | H2O + leukotriene A4 -> leukotriene B4 | cytosol | 3.3.2.6, 3.4.11.6 | LTA4H or RNPEP | 6490615, 2995393
MAR01100 | leukotriene B4 + NAD+ -> 12-keto-LTB4 + H+ + NADH | cytosol | 1.1.1.184 | DHRS4 or CBR1 or CBR3 | 9862787, 11368003, 9799565
MAR01107 | 12-keto-LTB4 + H+ + NADPH + O2 -> 12-oxo-20-hydroxy-LTB4 + H2O + NADP+ | cytosol | 1.14.13.30 | CYP4F11 or CYP4F22 or CYP4F2 or CYP4F8 or CYP4F3 | 9799565, 9862787, 11368003
MAR01109 | 12-oxo-20-hydroxy-LTB4 + H+ + NADPH + O2 -> 12-oxo-20-dihydroxy-LTB4 + H2O + NADP+ | cytosol | 1.14.13.30 | CYP4F11 or CYP4F22 or CYP4F2 or CYP4F8 or CYP4F3 | 9799565, 9862787, 11368003
MAR01111 | 12-oxo-20-dihydroxy-LTB4 + H+ + NADPH + O2 -> 12-oxo-20-trihydroxy-LTB4 + H2O + NADP+ | cytosol | 1.14.13.30 | CYP4F11 or CYP4F22 or CYP4F2 or CYP4F8 or CYP4F3 | 9799565, 9862787, 11368003
MAR01114 | 12-oxo-20-carboxy-LTB4 + H+ + H2O <-> 12-oxo-20-trihydroxy-LTB4 | cytosol | - | - | 9799565, 9862787, 11368003
MAR01113 | 12,20-dioxo-LTB4 + H2O <-> 12-oxo-20-dihydroxy-LTB4 | cytosol | - | - | 9799565, 9862787, 11368003
MAR01119 | 12-keto-LTB4 + GSH <-> 12-oxo-c-LTB3 | cytosol | 2.5.1.18 | MGST1 or GSTO2 or GSTP1 or MGST2 or GSTT2 or GSTZ1 or GSTT2B or GSTM1 or GSTM5 or GSTM3 or MGST3 or PTGES or GSTO1 or HPGDS or GSTM4 or GSTA4 or GSTA3 or GSTA5 or GSTK1 or GSTM2 or GSTA1 or GSTA2 | 8244977
MAR01123 | 10,11-dihydro-12R-hydroxy-LTC4 + NADP+ <-> 12-oxo-c-LTB3 + H+ + NADPH | cytosol | 1.1.1.184 | DHRS4 or CBR1 or CBR3 | 8244977
MAR01228 | 12-keto-LTB4 + H+ + NADH -> 10,11-dihydro-12-oxo-LTB4 + NAD+ | cytosol | 1.3.1.- | PTGR1 or HSD17B12 or TECRL | 9862787, 8244977
MAR01231 | 10,11-dihydro-12-oxo-LTB4 + H+ + NADPH -> 10,11-dihydro-LTB4 + NADP+ | cytosol | 1.1.1.184 | DHRS4 or CBR1 or CBR3 | 9862787, 8244977
MAR01234 | 10,11-dihydro-LTB4 + H+ + NADPH + O2 -> 20-OH-10,11-dihydro-LTB4 + H2O + NADP+ | cytosol | 1.14.13.30 | CYP4F11 or CYP4F22 or CYP4F2 or CYP4F8 or CYP4F3 | 9862787, 8244977
MAR01236 | 20-OH-10,11-dihydro-LTB4 + H+ + NADPH + O2 -> 10,11-dihydro-20-dihydroxy-LTB4 + H2O + NADP+ | cytosol | 1.14.13.30 | CYP4F11 or CYP4F22 or CYP4F2 or CYP4F8 or CYP4F3 | 9862787, 8244977
MAR01238 | 10,11-dihydro-20-dihydroxy-LTB4 + H+ + NADPH + O2 -> 10,11-dihydro-20-trihydroxy-LTB4 + H2O + NADP+ | cytosol | 1.14.13.30 | CYP4F11 or CYP4F22 or CYP4F2 or CYP4F8 or CYP4F3 | 9862787, 8244977
MAR01241 | 10,11-dihydro-20-trihydroxy-LTB4 <-> 20-COOH-10,11-dihydro-LTB4 + H+ + H2O | cytosol | - | - | -
MAR01244 | 20-COOH-10,11-dihydro-LTB4 + NADP+ -> 20-COOH-LTB4 + H+ + NADPH | cytosol | 1.1.1.184 | DHRS4 or CBR1 or CBR3 | 9862787, 8847485
MAR01132 | 20-COOH-LTB4 + 2 H+ + NADH <-> 20-oxo-LTB4 + H2O + NAD+ | cytosol | 1.2.1.3 | ALDH3A2 or ALDH2 or ALDH1B1 or ALDH9A1 or ALDH7A1 | 9799565, 9862787, 11368003
MAR01129 | 20-OH-LTB4 + NAD+ <-> 20-oxo-LTB4 + H+ + NADH | cytosol | 1.1.1.1 | ADHFE1 or ADH6 or ADH1A or ADH7 or ADH1B or ADH5 or ADH4 or ADH1C | 9862787, 11368003, 9799565
MAR01248 | 20-COOH-LTB4 + ATP + CoA -> 20-CoA-20-oxo-LTB4 + AMP + PPi | cytosol | 6.2.1.3 | ACSL4 or ACSBG1 or ACSL3 or ACSBG2 or SLC27A2 or ACSL1 or ACSL6 or ACSL5 or MEIKIN | 9784915 Closed in the default model.
MAR01280 | 10,11-dihydro-12-epi-LTB4 + NADP+ <-> 10,11-dihydro-12-oxo-LTB4 + H+ + NADPH | cytosol | 1.1.1.184 | DHRS4 or CBR1 or CBR3 | -
MAR01126 | H+ + leukotriene B4 + NADPH + O2 -> 20-OH-LTB4 + H2O + NADP+ | cytosol | 1.14.13.30 | CYP4F11 or CYP4F22 or CYP4F2 or CYP4F8 or CYP4F3 | -
MAR01137 | 20-OH-LTB4 + H+ + NADPH + O2 -> 20-dihydroxy-LTB4 + H2O + NADP+ | cytosol | 1.14.13.30 | CYP4F11 or CYP4F22 or CYP4F2 or CYP4F8 or CYP4F3 | 9799565, 9862787, 11368003
MAR01139 | 20-dihydroxy-LTB4 + H+ + NADPH + O2 -> 20-trihydroxy-LTB4 + H2O + NADP+ | cytosol | 1.14.13.30 | CYP4F11 or CYP4F22 or CYP4F2 or CYP4F8 or CYP4F3 | 9799565, 9862787, 11368003
MAR01081 | GSH + leukotriene A4 -> leukotriene C4 | cytosol | 4.4.1.20 | LTC4S | 8052639, 7937884
MAR04796 | H2O + leukotriene C4 -> glutamate + LTD4 | cytosol | 2.3.2.2 | GGT5 or GGT1 or GGTLC2 or GGT7 or GGT2P or GGT6 or GGTLC3 | 1968061 Closed in the default model.
MAR01092 | H2O + leukotriene A4 -> 12-epi-LTB4 | cytosol | - | - | -
MAR01096 | H+ + leukotriene A4 + NADPH + O2 -> 5,6-epoxytetraene + H2O + NADP+ | nucleus | 1.13.11.31, 1.13.11.34 | ALOX5 or ALOX12 | 10224163, 9870464, 11323741
MAR01098 | 13,14-dihydro-15-oxo-lipoxin A4 + NADP+ <-> 15-oxo-lipoxin A4 + H+ + NADPH | cytosol | 1.1.1.- | HSD17B14 or HSD3B7 or DHRS2 or HTATIP2 or RDH10 or MDH1B or RDH12 or CBR4 or CTBP1 or RDH13 or BDH2 or HSD11B1L or SDR9C7 or SDR16C5 or HSD11B2 or SDR42E2 or SDR42E1 or WWOX or AKR1C1 or ADH5 or AKR1B10 or HSD17B11 or AKR1C4 or HSD17B8 or AKR1B15 or RDH14 | 10837478
MAR01097 | 15-oxo-lipoxin A4 + H+ + NADH <-> lipoxin A4 + NAD+ | cytosol | 1.1.1.141 | HPGD | -
MAR01099 | 13,14-dihydro-15-oxo-lipoxin A4 + H+ + NADPH <-> 13,14-dihydro-lipoxin A4 + NADP+ | cytosol | 1.1.1.141 | HPGD | -
MAR01101 | leukotriene B4 + NAD+ -> 12-keto-LTB4 + H+ + NADH | mitochondria | 1.1.1.184 | DHRS4 or CBR1 or CBR3 | 9862787, 11368003, 9799565
MAR01120 | 12-keto-LTB4 + GSH <-> 12-oxo-c-LTB3 | mitochondria | 2.5.1.18 | MGST1 or GSTO2 or GSTP1 or MGST2 or GSTT2 or GSTZ1 or GSTT2B or GSTM1 or GSTM5 or GSTM3 or MGST3 or PTGES or GSTO1 or HPGDS or GSTM4 or GSTA4 or GSTA3 or GSTA5 or GSTK1 or GSTM2 or GSTA1 or GSTA2 | 8244977
MAR01124 | 10,11-dihydro-12R-hydroxy-LTC4 + NADP+ <-> 12-oxo-c-LTB3 + H+ + NADPH | mitochondria | 1.1.1.184 | DHRS4 or CBR1 or CBR3 | 8244977
MAR01229 | 12-keto-LTB4 + H+ + NADH -> 10,11-dihydro-12-oxo-LTB4 + NAD+ | mitochondria | 1.3.1.- | PTGR1 or HSD17B12 or TECRL | 9862787, 8244977
MAR01232 | 10,11-dihydro-12-oxo-LTB4 + H+ + NADPH -> 10,11-dihydro-LTB4 + NADP+ | mitochondria | 1.1.1.184 | DHRS4 or CBR1 or CBR3 | 9862787, 8244977
MAR01264 | 10,11-dihydro-LTB4-CoA + AMP + PPi <-> 10,11-dihydro-LTB4 + ATP + CoA | mitochondria | 6.2.1.3 | ACSL4 or ACSBG1 or ACSL3 or ACSBG2 or SLC27A2 or ACSL1 or ACSL6 or ACSL5 or MEIKIN | 9784915
MAR01281 | 10,11-dihydro-12-epi-LTB4 + NADP+ <-> 10,11-dihydro-12-oxo-LTB4 + H+ + NADPH | mitochondria | 1.1.1.184 | DHRS4 or CBR1 or CBR3 | -
MAR01102 | leukotriene B4 + NADP+ -> 12-keto-LTB4 + H+ + NADPH | mitochondria | 1.1.1.184 | DHRS4 or CBR1 or CBR3 | 7929234, 1326548
MAR01103 | leukotriene B4 + NAD+ -> 12-keto-LTB4 + H+ + NADH | endoplasmic reticulum | 1.1.1.184 | DHRS4 or CBR1 or CBR3 | 9862787, 11368003, 9799565
MAR01108 | 12-keto-LTB4 + H+ + NADPH + O2 -> 12-oxo-20-hydroxy-LTB4 + H2O + NADP+ | endoplasmic reticulum | 1.14.13.30 | CYP4F11 or CYP4F22 or CYP4F2 or CYP4F8 or CYP4F3 | 9799565, 9862787, 11368003
MAR01110 | 12-oxo-20-hydroxy-LTB4 + H+ + NADPH + O2 -> 12-oxo-20-dihydroxy-LTB4 + H2O + NADP+ | endoplasmic reticulum | 1.14.13.30 | CYP4F11 or CYP4F22 or CYP4F2 or CYP4F8 or CYP4F3 | 9799565, 9862787, 11368003
MAR01112 | 12-oxo-20-dihydroxy-LTB4 + H+ + NADPH + O2 -> 12-oxo-20-trihydroxy-LTB4 + H2O + NADP+ | endoplasmic reticulum | 1.14.13.30 | CYP4F11 or CYP4F22 or CYP4F2 or CYP4F8 or CYP4F3 | 9799565, 9862787, 11368003
MAR01115 | 12-oxo-20-carboxy-LTB4 + H+ + H2O <-> 12-oxo-20-trihydroxy-LTB4 | endoplasmic reticulum | - | - | 9799565, 9862787, 11368003
MAR01121 | 12-keto-LTB4 + GSH <-> 12-oxo-c-LTB3 | endoplasmic reticulum | 2.5.1.18 | MGST1 or GSTO2 or GSTP1 or MGST2 or GSTT2 or GSTZ1 or GSTT2B or GSTM1 or GSTM5 or GSTM3 or MGST3 or PTGES or GSTO1 or HPGDS or GSTM4 or GSTA4 or GSTA3 or GSTA5 or GSTK1 or GSTM2 or GSTA1 or GSTA2 | 8244977
MAR01105 | leukotriene B4 + NADP+ -> 12-keto-LTB4 + H+ + NADPH | peroxisome | 1.1.1.184 | DHRS4 or CBR1 or CBR3 | 7929234, 1326548
MAR01122 | 12-keto-LTB4 + GSH <-> 12-oxo-c-LTB3 | peroxisome | 2.5.1.18 | MGST1 or GSTO2 or GSTP1 or MGST2 or GSTT2 or GSTZ1 or GSTT2B or GSTM1 or GSTM5 or GSTM3 or MGST3 or PTGES or GSTO1 or HPGDS or GSTM4 or GSTA4 or GSTA3 or GSTA5 or GSTK1 or GSTM2 or GSTA1 or GSTA2 | 8244977
MAR01125 | 10,11-dihydro-12R-hydroxy-LTC4 + NADP+ <-> 12-oxo-c-LTB3 + H+ + NADPH | peroxisome | 1.1.1.184 | DHRS4 or CBR1 or CBR3 | 8244977
MAR01230 | 12-keto-LTB4 + H+ + NADH -> 10,11-dihydro-12-oxo-LTB4 + NAD+ | peroxisome | 1.3.1.- | PTGR1 or HSD17B12 or TECRL | 9862787, 8244977
MAR01233 | 10,11-dihydro-12-oxo-LTB4 + H+ + NADPH -> 10,11-dihydro-LTB4 + NADP+ | peroxisome | 1.1.1.184 | DHRS4 or CBR1 or CBR3 | 9862787, 8244977
MAR01266 | 10,11-dihydro-LTB4-CoA + AMP + PPi <-> 10,11-dihydro-LTB4 + ATP + CoA | peroxisome | 6.2.1.3 | ACSL4 or ACSBG1 or ACSL3 or ACSBG2 or SLC27A2 or ACSL1 or ACSL6 or ACSL5 or MEIKIN | 9784915
MAR01282 | 10,11-dihydro-12-epi-LTB4 + NADP+ <-> 10,11-dihydro-12-oxo-LTB4 + H+ + NADPH | peroxisome | 1.1.1.184 | DHRS4 or CBR1 or CBR3 | -
MAR01106 | leukotriene B4 + NAD+ -> 12-keto-LTB4 + H+ + NADH | peroxisome | 1.1.1.184 | DHRS4 or CBR1 or CBR3 | 9862787, 11368003, 9799565
MAR01116 | 12-oxo-10,11-dihydro-20-COOH-LTB4 + NADP+ <-> 12-oxo-20-carboxy-LTB4 + H+ + NADPH | cytosol | 1.1.1.184 | DHRS4 or CBR1 or CBR3 | 8244977, 9862787
MAR01117 | 12-oxo-10,11-dihydro-20-COOH-LTB4 + NADP+ <-> 12-oxo-20-carboxy-LTB4 + H+ + NADPH | endoplasmic reticulum | 1.1.1.184 | DHRS4 or CBR1 or CBR3 | 8244977, 9862787
MAR01127 | H+ + leukotriene B4 + NADPH + O2 -> 20-OH-LTB4 + H2O + NADP+ | mitochondria | 1.14.13.30 | CYP4F11 or CYP4F22 or CYP4F2 or CYP4F8 or CYP4F3 | -
MAR01130 | 20-OH-LTB4 + NAD+ <-> 20-oxo-LTB4 + H+ + NADH | mitochondria | 1.1.1.1 | ADHFE1 or ADH6 or ADH1A or ADH7 or ADH1B or ADH5 or ADH4 or ADH1C | 9862787, 11368003, 9799565
MAR01133 | 20-COOH-LTB4 + 2 H+ + NADH <-> 20-oxo-LTB4 + H2O + NAD+ | mitochondria | 1.2.1.3 | ALDH3A2 or ALDH2 or ALDH1B1 or ALDH9A1 or ALDH7A1 | 9799565, 9862787, 11368003
MAR01128 | H+ + leukotriene B4 + NADPH + O2 -> 20-OH-LTB4 + H2O + NADP+ | endoplasmic reticulum | 1.14.13.30 | CYP4F11 or CYP4F22 or CYP4F2 or CYP4F8 or CYP4F3 | - Closed in the default model.
MAR01131 | 20-OH-LTB4 + NAD+ <-> 20-oxo-LTB4 + H+ + NADH | endoplasmic reticulum | 1.1.1.1 | ADHFE1 or ADH6 or ADH1A or ADH7 or ADH1B or ADH5 or ADH4 or ADH1C | 9862787, 11368003, 9799565
MAR01134 | 20-COOH-LTB4 + 2 H+ + NADH <-> 20-oxo-LTB4 + H2O + NAD+ | endoplasmic reticulum | 1.2.1.3 | ALDH3A2 or ALDH2 or ALDH1B1 or ALDH9A1 or ALDH7A1 | 9799565, 9862787, 11368003
MAR01138 | 20-OH-LTB4 + H+ + NADPH + O2 -> 20-dihydroxy-LTB4 + H2O + NADP+ | endoplasmic reticulum | 1.14.13.30 | CYP4F11 or CYP4F22 or CYP4F2 or CYP4F8 or CYP4F3 | 9799565, 9862787, 11368003 Closed in the default model.
MAR01136 | 20-dihydroxy-LTB4 -> 20-oxo-LTB4 + H2O | endoplasmic reticulum | - | - | 9799565, 9862787, 11368003 Closed in the default model.
MAR01140 | 20-dihydroxy-LTB4 + H+ + NADPH + O2 -> 20-trihydroxy-LTB4 + H2O + NADP+ | endoplasmic reticulum | 1.14.13.30 | CYP4F11 or CYP4F22 or CYP4F2 or CYP4F8 or CYP4F3 | 9799565, 9862787, 11368003 Closed in the default model.
MAR01142 | 20-COOH-LTB4 + H+ + H2O -> 20-trihydroxy-LTB4 | endoplasmic reticulum | - | - | 9799565, 9862787, 11368003 Closed in the default model.
MAR01146 | 5-oxo-6-trans-LTB4 + H+ + NADPH <-> 6-trans-LTB4 + NADP+ | cytosol | 1.1.1.184 | DHRS4 or CBR1 or CBR3 | 9694844
MAR01147 | 5-oxo-6-trans-LTB4 + H+ + NADPH <-> 6-trans-LTB4 + NADP+ | mitochondria | 1.1.1.184 | DHRS4 or CBR1 or CBR3 | 9694844
MAR01148 | 5-oxo-6-trans-LTB4 + H+ + NADPH <-> 6-trans-LTB4 + NADP+ | peroxisome | 1.1.1.184 | DHRS4 or CBR1 or CBR3 | 9694844
MAR01149 | 5-oxo-6-trans-LTB4 + H+ + NADPH <-> 6,7-dihydro-5-oxo-LTB4 + NADP+ | cytosol | - | CYP3A43 or CYP2D6 or CYP3A5 or CYP2C18 or CYP2E1 or CYP2J2 or CYP19A1 or CYP1B1 or CYP2C9 or CYP2C8 or CYP1A1 or CYP1A2 or CYP4B1 or CYP2U1 or CYP3A4 or CYP3A7 or CYP2S1 or CYP4F11 or CYP4Z1 or CYP4F12 or CYP4X1 or CYP4F8 or CYP2B6 or CYP2F1 or CYP2A13 or CYP2A7 or CYP2A6 or CYP3A7-CYP3A51P | -
MAR01153 | 6,7-dihydro-5-oxo-LTB4 + H+ + NADPH <-> 6,7-dihydro-LTB4 + NADP+ | cytosol | 1.14.14.1 | CYP3A43 or CYP2D6 or CYP3A5 or CYP2C18 or CYP2E1 or CYP2J2 or CYP19A1 or CYP1B1 or CYP2C9 or CYP2C8 or CYP1A1 or CYP1A2 or CYP4B1 or CYP2U1 or CYP3A4 or CYP3A7 or CYP2C19 or CYP2S1 or CYP4F11 or CYP4Z1 or CYP4F12 or CYP4X1 or CYP4F8 or CYP2B6 or CYP2F1 or CYP2A13 or CYP2A7 or CYP2A6 or CYP3A7-CYP3A51P | 9694844
MAR01157 | 5-oxo-12(R)-hydroxy-eicosa-(8E,10E,14Z)-trienoyl-CoA + AMP + PPi <-> 6,7-dihydro-5-oxo-LTB4 + ATP + CoA | cytosol | 6.2.1.3 | ACSL4 or ACSBG1 or ACSL3 or ACSBG2 or SLC27A2 or ACSL1 or ACSL6 or ACSL5 or MEIKIN | 9784915
MAR01150 | 5-oxo-6-trans-LTB4 + H+ + NADPH <-> 6,7-dihydro-5-oxo-LTB4 + NADP+ | mitochondria | - | CYP3A43 or CYP2D6 or CYP3A5 or CYP2C18 or CYP2E1 or CYP2J2 or CYP19A1 or CYP1B1 or CYP2C9 or CYP2C8 or CYP1A1 or CYP1A2 or CYP4B1 or CYP2U1 or CYP3A4 or CYP3A7 or CYP2S1 or CYP4F11 or CYP4Z1 or CYP4F12 or CYP4X1 or CYP4F8 or CYP2B6 or CYP2F1 or CYP2A13 or CYP2A7 or CYP2A6 or CYP3A7-CYP3A51P | -
MAR01154 | 6,7-dihydro-5-oxo-LTB4 + H+ + NADPH <-> 6,7-dihydro-LTB4 + NADP+ | mitochondria | 1.14.14.1 | CYP3A43 or CYP2D6 or CYP3A5 or CYP2C18 or CYP2E1 or CYP2J2 or CYP19A1 or CYP1B1 or CYP2C9 or CYP2C8 or CYP1A1 or CYP1A2 or CYP4B1 or CYP2U1 or CYP3A4 or CYP3A7 or CYP2C19 or CYP2S1 or CYP4F11 or CYP4Z1 or CYP4F12 or CYP4X1 or CYP4F8 or CYP2B6 or CYP2F1 or CYP2A13 or CYP2A7 or CYP2A6 or CYP3A7-CYP3A51P | 9694844
MAR01151 | 5-oxo-6-trans-LTB4 + H+ + NADPH <-> 6,7-dihydro-5-oxo-LTB4 + NADP+ | endoplasmic reticulum | - | CYP3A43 or CYP2D6 or CYP3A5 or CYP2C18 or CYP2E1 or CYP2J2 or CYP19A1 or CYP1B1 or CYP2C9 or CYP2C8 or CYP1A1 or CYP1A2 or CYP4B1 or CYP2U1 or CYP3A4 or CYP3A7 or CYP2S1 or CYP4F11 or CYP4Z1 or CYP4F12 or CYP4X1 or CYP4F8 or CYP2B6 or CYP2F1 or CYP2A13 or CYP2A7 or CYP2A6 or CYP3A7-CYP3A51P | -
MAR01155 | 6,7-dihydro-5-oxo-LTB4 + H+ + NADPH <-> 6,7-dihydro-LTB4 + NADP+ | endoplasmic reticulum | 1.14.14.1 | CYP3A43 or CYP2D6 or CYP3A5 or CYP2C18 or CYP2E1 or CYP2J2 or CYP19A1 or CYP1B1 or CYP2C9 or CYP2C8 or CYP1A1 or CYP1A2 or CYP4B1 or CYP2U1 or CYP3A4 or CYP3A7 or CYP2C19 or CYP2S1 or CYP4F11 or CYP4Z1 or CYP4F12 or CYP4X1 or CYP4F8 or CYP2B6 or CYP2F1 or CYP2A13 or CYP2A7 or CYP2A6 or CYP3A7-CYP3A51P | 9694844
MAR01152 | 5-oxo-6-trans-LTB4 + H+ + NADPH <-> 6,7-dihydro-5-oxo-LTB4 + NADP+ | peroxisome | - | CYP3A43 or CYP2D6 or CYP3A5 or CYP2C18 or CYP2E1 or CYP2J2 or CYP19A1 or CYP1B1 or CYP2C9 or CYP2C8 or CYP1A1 or CYP1A2 or CYP4B1 or CYP2U1 or CYP3A4 or CYP3A7 or CYP2S1 or CYP4F11 or CYP4Z1 or CYP4F12 or CYP4X1 or CYP4F8 or CYP2B6 or CYP2F1 or CYP2A13 or CYP2A7 or CYP2A6 or CYP3A7-CYP3A51P | -
MAR01156 | 6,7-dihydro-5-oxo-LTB4 + H+ + NADPH <-> 6,7-dihydro-LTB4 + NADP+ | peroxisome | 1.14.14.1 | CYP3A43 or CYP2D6 or CYP3A5 or CYP2C18 or CYP2E1 or CYP2J2 or CYP19A1 or CYP1B1 or CYP2C9 or CYP2C8 or CYP1A1 or CYP1A2 or CYP4B1 or CYP2U1 or CYP3A4 or CYP3A7 or CYP2C19 or CYP2S1 or CYP4F11 or CYP4Z1 or CYP4F12 or CYP4X1 or CYP4F8 or CYP2B6 or CYP2F1 or CYP2A13 or CYP2A7 or CYP2A6 or CYP3A7-CYP3A51P | 9694844
MAR01158 | 5-oxo-12(R)-hydroxy-eicosa-(8E,10E,14Z)-trienoyl-CoA + AMP + PPi -> 6,7-dihydro-5-oxo-LTB4 + ATP + CoA | mitochondria | 6.2.1.3 | ACSL4 or ACSBG1 or ACSL3 or ACSBG2 or SLC27A2 or ACSL1 or ACSL6 or ACSL5 or MEIKIN | 9784915 Closed in the default model.
MAR01159 | 5-oxo-12(R)-hydroxy-eicosa-(8E,10E,14Z)-trienoyl-CoA + AMP + PPi -> 6,7-dihydro-5-oxo-LTB4 + ATP + CoA | endoplasmic reticulum | 6.2.1.3 | ACSL4 or ACSBG1 or ACSL3 or ACSBG2 or SLC27A2 or ACSL1 or ACSL6 or ACSL5 or MEIKIN | 9784915 Closed in the default model.
MAR01160 | 5-oxo-12(R)-hydroxy-eicosa-(8E,10E,14Z)-trienoyl-CoA + AMP + PPi -> 6,7-dihydro-5-oxo-LTB4 + ATP + CoA | peroxisome | 6.2.1.3 | ACSL4 or ACSBG1 or ACSL3 or ACSBG2 or SLC27A2 or ACSL1 or ACSL6 or ACSL5 or MEIKIN | 9784915 Closed in the default model.
MAR01161 | 5-oxo-12(R)-hydroxy-eicosa-(8E,10E,14Z)-trienoyl-CoA + O2 -> 5-oxo-12(R)-hydroxy-eicosa-(2E,8E,10E,14Z)-tetraenoyl-CoA + H2O2 | mitochondria | 1.3.3.6 | ACOX3 or ACOX1 | 7649996
MAR01163 | 5-oxo-12(R)-hydroxy-eicosa-(2E,8E,10E,14Z)-tetraenoyl-CoA + H2O -> 3(S),12(R)-dihydroxy-5-oxo-eicosa-(8E,10E,14Z)-trienoyl-CoA | mitochondria | 4.2.1.17 | HADHA and EHHADH and ECHS1 | 7649996
MAR01165 | 3(S),12(R)-dihydroxy-5-oxo-eicosa-(8E,10E,14Z)-trienoyl-CoA + NAD+ -> 3,5-dioxo-12(R)-hydroxy-eicosa-(8E,10E,14Z)-trienoyl-CoA + H+ + NADH | mitochondria | 1.1.1.35, 1.1.1.211 | HSD17B10 and HADHA and HADH | 7649996
MAR01167 | 3,5-dioxo-12(R)-hydroxy-eicosa-(8E,10E,14Z)-trienoyl-CoA + CoA -> 3-oxo-10(R)-hydroxy-octadeca-(6E,8E,12Z)-trienoyl-CoA + acetyl-CoA | mitochondria | 2.3.1.16, 1.1.1.211 | HADHA and HADHB and ACAA2 | 7649996
MAR01170 | 3-oxo-10(R)-hydroxy-octadeca-(6E,8E,12Z)-trienoyl-CoA + H2O -> 3-oxo-10(R)-hydroxy-octadeca-(6E,8E,12Z)-trienoate + CoA + H+ | mitochondria | 3.1.2.2 | ACOT7 or ACOT2 or BAAT or ACOT4 or ACOT1 or ACOT6 | 11673457
MAR01162 | 5-oxo-12(R)-hydroxy-eicosa-(8E,10E,14Z)-trienoyl-CoA + O2 -> 5-oxo-12(R)-hydroxy-eicosa-(2E,8E,10E,14Z)-tetraenoyl-CoA + H2O2 | peroxisome | 1.3.3.6 | ACOX3 or ACOX1 | 7649996
MAR01164 | 5-oxo-12(R)-hydroxy-eicosa-(2E,8E,10E,14Z)-tetraenoyl-CoA + H2O -> 3(S),12(R)-dihydroxy-5-oxo-eicosa-(8E,10E,14Z)-trienoyl-CoA | peroxisome | 4.2.1.17 | HADHA and EHHADH and ECI1 and ECI2 | 7649996
MAR01166 | 3(S),12(R)-dihydroxy-5-oxo-eicosa-(8E,10E,14Z)-trienoyl-CoA + NAD+ -> 3,5-dioxo-12(R)-hydroxy-eicosa-(8E,10E,14Z)-trienoyl-CoA + H+ + NADH | peroxisome | 1.1.1.35, 1.1.1.211 | ACAA1 and EHHADH and HSD17B4 | 7649996
MAR01168 | 3,5-dioxo-12(R)-hydroxy-eicosa-(8E,10E,14Z)-trienoyl-CoA + CoA -> 3-oxo-10(R)-hydroxy-octadeca-(6E,8E,12Z)-trienoyl-CoA + acetyl-CoA | peroxisome | 2.3.1.16 | ACAA1 and MYO5B | 7649996
MAR01171 | 3-oxo-10(R)-hydroxy-octadeca-(6E,8E,12Z)-trienoyl-CoA + H2O -> 3-oxo-10(R)-hydroxy-octadeca-(6E,8E,12Z)-trienoate + CoA + H+ | peroxisome | 3.1.2.2 | ACOT7 or ACOT2 or BAAT or ACOT4 or ACOT1 or ACOT6 | 11673457
MAR01186 | 5-oxo-(6E)-12-epi-LTB4 <-> 5-oxo-12-HETE | cytosol | - | - | 1326548, 7929234
MAR01190 | 5-oxo-(6E)-12-epi-LTB4 + H+ + NADPH <-> 6-trans-12-epi-LTB4 + NADP+ | cytosol | 1.1.1.184 | DHRS4 or CBR1 or CBR3 | 9694844
MAR01191 | 5-oxo-(6E)-12-epi-LTB4 + H+ + NADPH <-> 6-trans-12-epi-LTB4 + NADP+ | mitochondria | 1.1.1.184 | DHRS4 or CBR1 or CBR3 | 9694844
MAR01192 | 5-oxo-(6E)-12-epi-LTB4 + H+ + NADPH <-> 6-trans-12-epi-LTB4 + NADP+ | peroxisome | 1.1.1.184 | DHRS4 or CBR1 or CBR3 | 9694844
MAR01193 | 5-oxo-(6E)-12-epi-LTB4 + H+ + NADPH <-> 6,7-dihydro-5-oxo-12-epi-LTB4 + NADP+ | cytosol | 1.14.14.1 | CYP3A43 or CYP2D6 or CYP3A5 or CYP2C18 or CYP2E1 or CYP2J2 or CYP19A1 or CYP1B1 or CYP2C9 or CYP2C8 or CYP1A1 or CYP1A2 or CYP4B1 or CYP2U1 or CYP3A4 or CYP3A7 or CYP2C19 or CYP2S1 or CYP4F11 or CYP4Z1 or CYP4F12 or CYP4X1 or CYP4F8 or CYP2B6 or CYP2F1 or CYP2A13 or CYP2A7 or CYP2A6 or CYP3A7-CYP3A51P | 9694844
MAR01197 | 6,7-dihydro-12-epi-LTB4 + NADP+ <-> 6,7-dihydro-5-oxo-12-epi-LTB4 + H+ + NADPH | cytosol | - | - | -
MAR01200 | 5-oxo-12(S)-hydroxy-eicosa-(8E,10E,14Z)-trienoyl-CoA + AMP + PPi <-> 6,7-dihydro-5-oxo-12-epi-LTB4 + ATP + CoA | cytosol | 6.2.1.3 | ACSL4 or ACSBG1 or ACSL3 or ACSBG2 or SLC27A2 or ACSL1 or ACSL6 or ACSL5 or MEIKIN | 9784915
MAR01194 | 5-oxo-(6E)-12-epi-LTB4 + H+ + NADPH <-> 6,7-dihydro-5-oxo-12-epi-LTB4 + NADP+ | mitochondria | 1.14.14.1 | CYP3A43 or CYP2D6 or CYP3A5 or CYP2C18 or CYP2E1 or CYP2J2 or CYP19A1 or CYP1B1 or CYP2C9 or CYP2C8 or CYP1A1 or CYP1A2 or CYP4B1 or CYP2U1 or CYP3A4 or CYP3A7 or CYP2C19 or CYP2S1 or CYP4F11 or CYP4Z1 or CYP4F12 or CYP4X1 or CYP4F8 or CYP2B6 or CYP2F1 or CYP2A13 or CYP2A7 or CYP2A6 or CYP3A7-CYP3A51P | 9694844
MAR01198 | 6,7-dihydro-12-epi-LTB4 + NADP+ <-> 6,7-dihydro-5-oxo-12-epi-LTB4 + H+ + NADPH | mitochondria | - | - | -
MAR01201 | 5-oxo-12(S)-hydroxy-eicosa-(8E,10E,14Z)-trienoyl-CoA + AMP + PPi <-> 6,7-dihydro-5-oxo-12-epi-LTB4 + ATP + CoA | mitochondria | 6.2.1.3 | ACSL4 or ACSBG1 or ACSL3 or ACSBG2 or SLC27A2 or ACSL1 or ACSL6 or ACSL5 or MEIKIN | 9784915
MAR01195 | 5-oxo-(6E)-12-epi-LTB4 + H+ + NADPH <-> 6,7-dihydro-5-oxo-12-epi-LTB4 + NADP+ | endoplasmic reticulum | 1.14.14.1 | CYP3A43 or CYP2D6 or CYP3A5 or CYP2C18 or CYP2E1 or CYP2J2 or CYP19A1 or CYP1B1 or CYP2C9 or CYP2C8 or CYP1A1 or CYP1A2 or CYP4B1 or CYP2U1 or CYP3A4 or CYP3A7 or CYP2C19 or CYP2S1 or CYP4F11 or CYP4Z1 or CYP4F12 or CYP4X1 or CYP4F8 or CYP2B6 or CYP2F1 or CYP2A13 or CYP2A7 or CYP2A6 or CYP3A7-CYP3A51P | 9694844
MAR01202 | 5-oxo-12(S)-hydroxy-eicosa-(8E,10E,14Z)-trienoyl-CoA + AMP + PPi <-> 6,7-dihydro-5-oxo-12-epi-LTB4 + ATP + CoA | endoplasmic reticulum | 6.2.1.3 | ACSL4 or ACSBG1 or ACSL3 or ACSBG2 or SLC27A2 or ACSL1 or ACSL6 or ACSL5 or MEIKIN | 9784915
MAR01196 | 5-oxo-(6E)-12-epi-LTB4 + H+ + NADPH <-> 6,7-dihydro-5-oxo-12-epi-LTB4 + NADP+ | peroxisome | 1.14.14.1 | CYP3A43 or CYP2D6 or CYP3A5 or CYP2C18 or CYP2E1 or CYP2J2 or CYP19A1 or CYP1B1 or CYP2C9 or CYP2C8 or CYP1A1 or CYP1A2 or CYP4B1 or CYP2U1 or CYP3A4 or CYP3A7 or CYP2C19 or CYP2S1 or CYP4F11 or CYP4Z1 or CYP4F12 or CYP4X1 or CYP4F8 or CYP2B6 or CYP2F1 or CYP2A13 or CYP2A7 or CYP2A6 or CYP3A7-CYP3A51P | 9694844
MAR01199 | 6,7-dihydro-12-epi-LTB4 + NADP+ <-> 6,7-dihydro-5-oxo-12-epi-LTB4 + H+ + NADPH | peroxisome | - | - | -
MAR01203 | 5-oxo-12(S)-hydroxy-eicosa-(8E,10E,14Z)-trienoyl-CoA + AMP + PPi <-> 6,7-dihydro-5-oxo-12-epi-LTB4 + ATP + CoA | peroxisome | 6.2.1.3 | ACSL4 or ACSBG1 or ACSL3 or ACSBG2 or SLC27A2 or ACSL1 or ACSL6 or ACSL5 or MEIKIN | 9784915
MAR01204 | 5-oxo-12(S)-hydroxy-eicosa-(8E,10E,14Z)-trienoyl-CoA + O2 -> 5-oxo-12(S)-hydroxy-eicosa-(2E,8E,10E,14Z)-tetraenoyl-CoA + H2O2 | mitochondria | 1.3.3.6 | ACOX3 or ACOX1 | 7649996
MAR01206 | 5-oxo-12(S)-hydroxy-eicosa-(2E,8E,10E,14Z)-tetraenoyl-CoA + H2O -> 3(S),12(S)-dihydroxy-5-oxo-eicosa-(8E,10E,14Z)-trienoyl-CoA | mitochondria | 4.2.1.17 | HADHA and EHHADH and ECHS1 | 7649996
MAR01208 | 3(S),12(S)-dihydroxy-5-oxo-eicosa-(8E,10E,14Z)-trienoyl-CoA + NAD+ -> 3,5-dioxo-12(S)-hydroxy-eicosa-(8E,10E,14Z)-trienoyl-CoA + H+ + NADH | mitochondria | 1.1.1.35, 1.1.1.211 | HSD17B10 and HADHA and HADH | 7649996
MAR01210 | 3,5-dioxo-12(S)-hydroxy-eicosa-(8E,10E,14Z)-trienoyl-CoA + CoA -> 3-oxo-10(S)-hydroxy-octadeca-(6E,8E,12Z)-trienoyl-CoA + acetyl-CoA | mitochondria | 2.3.1.16, 1.1.1.211 | HADHA and HADHB and ACAA2 | 7649996
MAR01212 | 3-oxo-10(S)-hydroxy-octadeca-(6E,8E,12Z)-trienoyl-CoA + H2O -> 3-oxo-10(S)-hydroxy-octadeca-(6E,8E,12Z)-trienoate + CoA + H+ | mitochondria | 3.1.2.2 | ACOT7 or ACOT2 or BAAT or ACOT4 or ACOT1 or ACOT6 | 11673457
MAR01205 | 5-oxo-12(S)-hydroxy-eicosa-(8E,10E,14Z)-trienoyl-CoA + O2 -> 5-oxo-12(S)-hydroxy-eicosa-(2E,8E,10E,14Z)-tetraenoyl-CoA + H2O2 | peroxisome | 1.3.3.6 | ACOX3 or ACOX1 | 7649996
MAR01207 | 5-oxo-12(S)-hydroxy-eicosa-(2E,8E,10E,14Z)-tetraenoyl-CoA + H2O -> 3(S),12(S)-dihydroxy-5-oxo-eicosa-(8E,10E,14Z)-trienoyl-CoA | peroxisome | 4.2.1.17 | HADHA and EHHADH and ECI1 and ECI2 | 7649996
MAR01209 | 3(S),12(S)-dihydroxy-5-oxo-eicosa-(8E,10E,14Z)-trienoyl-CoA + NAD+ -> 3,5-dioxo-12(S)-hydroxy-eicosa-(8E,10E,14Z)-trienoyl-CoA + H+ + NADH | peroxisome | 1.1.1.35, 1.1.1.211 | ACAA1 and EHHADH and HSD17B4 | 7649996
MAR01211 | 3,5-dioxo-12(S)-hydroxy-eicosa-(8E,10E,14Z)-trienoyl-CoA + CoA -> 3-oxo-10(S)-hydroxy-octadeca-(6E,8E,12Z)-trienoyl-CoA + acetyl-CoA | peroxisome | 2.3.1.16 | ACAA1 and MYO5B | 7649996
MAR01213 | 3-oxo-10(S)-hydroxy-octadeca-(6E,8E,12Z)-trienoyl-CoA + H2O -> 3-oxo-10(S)-hydroxy-octadeca-(6E,8E,12Z)-trienoate + CoA + H+ | peroxisome | 3.1.2.2 | ACOT7 or ACOT2 or BAAT or ACOT4 or ACOT1 or ACOT6 | 11673457
MAR01245 | 20-COOH-10,11-dihydro-LTB4 + NADP+ -> 20-COOH-LTB4 + H+ + NADPH | mitochondria | 1.1.1.184 | DHRS4 or CBR1 or CBR3 | 9862787, 8847485
MAR01247 | 20-COOH-LTB4 + CoA + FAD + H2O + NAD+ -> 18-COOH-LTB4 + acetyl-CoA + FADH2 + H+ + NADH | mitochondria | - | - | -
MAR01249 | 20-COOH-LTB4 + ATP + CoA <-> 20-CoA-20-oxo-LTB4 + AMP + PPi | mitochondria | 6.2.1.3 | ACSL4 or ACSBG1 or ACSL3 or ACSBG2 or SLC27A2 or ACSL1 or ACSL6 or ACSL5 or MEIKIN | 9784915
MAR01253 | 20-CoA-20-oxo-LTB4 + O2 -> (18E)-20-oxo-20-CoA-LTB4 + H2O2 | mitochondria | 1.3.3.6 | ACOX3 or ACOX1 | 12054595
MAR01255 | (18E)-20-oxo-20-CoA-LTB4 + H2O -> 20-CoA-20-oxo-18r-hydroxy-LTB4 | mitochondria | 4.2.1.17 | HADHA and EHHADH and ECHS1 | 12054595
MAR01257 | 20-CoA-20-oxo-18r-hydroxy-LTB4 + NAD+ -> 18,20-dioxo-20-CoA-LTB4 + H+ + NADH | mitochondria | 1.1.1.35, 1.1.1.211 | HSD17B10 and HADHA and HADH | 12054595
MAR01259 | 18,20-dioxo-20-CoA-LTB4 + CoA -> 18-CoA-18-oxo-dinor-LTB4 + acetyl-CoA | mitochondria | 2.3.1.16, 1.1.1.211 | HADHA and HADHB and ACAA2 | 12054595
MAR01261 | 18-CoA-18-oxo-dinor-LTB4 + H2O -> CoA + H+ + omega-carboxy-trinor-LTB4 | mitochondria | 3.1.2.2 | ACOT7 or ACOT2 or BAAT or ACOT4 or ACOT1 or ACOT6 | 11673457
MAR01246 | 20-COOH-10,11-dihydro-LTB4 + NADP+ -> 20-COOH-LTB4 + H+ + NADPH | peroxisome | 1.1.1.184 | DHRS4 or CBR1 or CBR3 | 9862787, 8847485
MAR01251 | 20-COOH-LTB4 + ATP + CoA <-> 20-CoA-20-oxo-LTB4 + AMP + PPi | peroxisome | 6.2.1.3 | ACSL4 or ACSBG1 or ACSL3 or ACSBG2 or SLC27A2 or ACSL1 or ACSL6 or ACSL5 or MEIKIN | 9784915
MAR01254 | 20-CoA-20-oxo-LTB4 + O2 -> (18E)-20-oxo-20-CoA-LTB4 + H2O2 | peroxisome | 1.3.3.6 | ACOX3 or ACOX1 | 12054595
MAR01256 | (18E)-20-oxo-20-CoA-LTB4 + H2O -> 20-CoA-20-oxo-18r-hydroxy-LTB4 | peroxisome | 4.2.1.17 | HADHA and EHHADH and ECI1 and ECI2 | 12054595
MAR01258 | 20-CoA-20-oxo-18r-hydroxy-LTB4 + NAD+ -> 18,20-dioxo-20-CoA-LTB4 + H+ + NADH | peroxisome | 1.1.1.35, 1.1.1.211 | ACAA1 and EHHADH and HSD17B4 | 12054595
MAR01260 | 18,20-dioxo-20-CoA-LTB4 + CoA -> 18-CoA-18-oxo-dinor-LTB4 + acetyl-CoA | peroxisome | 2.3.1.16 | ACAA1 and MYO5B | 12054595
MAR01262 | 18-CoA-18-oxo-dinor-LTB4 + H2O -> CoA + H+ + omega-carboxy-trinor-LTB4 | peroxisome | 3.1.2.2 | ACOT7 or ACOT2 or BAAT or ACOT4 or ACOT1 or ACOT6 | 11673457
MAR01250 | 20-COOH-LTB4 + ATP + CoA -> 20-CoA-20-oxo-LTB4 + AMP + PPi | endoplasmic reticulum | 6.2.1.3 | ACSL4 or ACSBG1 or ACSL3 or ACSBG2 or SLC27A2 or ACSL1 or ACSL6 or ACSL5 or MEIKIN | 9784915 Closed in the default model.
MAR01263 | 10,11-dihydro-LTB4-CoA + AMP + PPi -> 10,11-dihydro-LTB4 + ATP + CoA | cytosol | 6.2.1.3 | ACSL4 or ACSBG1 or ACSL3 or ACSBG2 or SLC27A2 or ACSL1 or ACSL6 or ACSL5 or MEIKIN | 9784915 Closed in the default model.
MAR01265 | 10,11-dihydro-LTB4-CoA + AMP + PPi -> 10,11-dihydro-LTB4 + ATP + CoA | endoplasmic reticulum | 6.2.1.3 | ACSL4 or ACSBG1 or ACSL3 or ACSBG2 or SLC27A2 or ACSL1 or ACSL6 or ACSL5 or MEIKIN | 9784915 Closed in the default model.
MAR01235 | 10,11-dihydro-LTB4 + H+ + NADPH + O2 -> 20-OH-10,11-dihydro-LTB4 + H2O + NADP+ | endoplasmic reticulum | 1.14.13.30 | CYP4F11 or CYP4F22 or CYP4F2 or CYP4F8 or CYP4F3 | 9862787, 8244977 Closed in the default model.
MAR01237 | 20-OH-10,11-dihydro-LTB4 + H+ + NADPH + O2 -> 10,11-dihydro-20-dihydroxy-LTB4 + H2O + NADP+ | endoplasmic reticulum | 1.14.13.30 | CYP4F11 or CYP4F22 or CYP4F2 or CYP4F8 or CYP4F3 | 9862787, 8244977 Closed in the default model.
MAR01239 | 10,11-dihydro-20-dihydroxy-LTB4 + H+ + NADPH + O2 -> 10,11-dihydro-20-trihydroxy-LTB4 + H2O + NADP+ | endoplasmic reticulum | 1.14.13.30 | CYP4F11 or CYP4F22 or CYP4F2 or CYP4F8 or CYP4F3 | 9862787, 8244977 Closed in the default model.
MAR01270 | 10,11-dihydro-LTB4-CoA + O2 -> 5(S),12(R)-dihydroxy-eicosa-2,8-trans-6,14-cis-tetraenoyl-CoA + H2O2 | mitochondria | 1.3.3.6 | ACOX3 or ACOX1 | 11368003, 9862787
MAR01272 | 5(S),12(R)-dihydroxy-eicosa-2,8-trans-6,14-cis-tetraenoyl-CoA + H2O -> 3(S),5(S),12(R)-trihydroxy-eicosa-8-trans-6,14-cis-trienoyl-CoA | mitochondria | 4.2.1.17 | HADHA and EHHADH and ECHS1 | 11368003, 9862787
MAR01274 | 3(S),5(S),12(R)-trihydroxy-eicosa-8-trans-6,14-cis-trienoyl-CoA + NAD+ -> 3-oxo-5(S),12(R)-dihydroxy-eicosa-8-trans-6,14-cis-trienoyl-CoA + H+ + NADH | mitochondria | 1.1.1.35, 1.1.1.211 | HSD17B10 and HADHA and HADH | 11368003, 9862787
MAR01276 | 3-oxo-5(S),12(R)-dihydroxy-eicosa-8-trans-6,14-cis-trienoyl-CoA + CoA -> 3(S),10(R)-OH-octadeca-6-trans-4,12-cis-trienoyl-CoA + acetyl-CoA | mitochondria | 2.3.1.16, 1.1.1.211 | HADHA and HADHB and ACAA2 | 9862787, 11368003
MAR01278 | 3(S),10(R)-OH-octadeca-6-trans-4,12-cis-trienoyl-CoA + H2O -> 3(S),10(R)-OH-octadeca-6-trans-4,12-cis-trienoate + CoA + H+ | mitochondria | 3.1.2.2 | ACOT7 or ACOT2 or BAAT or ACOT4 or ACOT1 or ACOT6 | 11673457
MAR01271 | 10,11-dihydro-LTB4-CoA + O2 -> 5(S),12(R)-dihydroxy-eicosa-2,8-trans-6,14-cis-tetraenoyl-CoA + H2O2 | peroxisome | 1.3.3.6 | ACOX3 or ACOX1 | 11368003, 9862787
MAR01273 | 5(S),12(R)-dihydroxy-eicosa-2,8-trans-6,14-cis-tetraenoyl-CoA + H2O -> 3(S),5(S),12(R)-trihydroxy-eicosa-8-trans-6,14-cis-trienoyl-CoA | peroxisome | 4.2.1.17 | HADHA and EHHADH and ECI1 and ECI2 | 11368003, 9862787
MAR01275 | 3(S),5(S),12(R)-trihydroxy-eicosa-8-trans-6,14-cis-trienoyl-CoA + NAD+ -> 3-oxo-5(S),12(R)-dihydroxy-eicosa-8-trans-6,14-cis-trienoyl-CoA + H+ + NADH | peroxisome | 1.1.1.35, 1.1.1.211 | ACAA1 and EHHADH and HSD17B4 | 11368003, 9862787
MAR01277 | 3-oxo-5(S),12(R)-dihydroxy-eicosa-8-trans-6,14-cis-trienoyl-CoA + CoA -> 3(S),10(R)-OH-octadeca-6-trans-4,12-cis-trienoyl-CoA + acetyl-CoA | peroxisome | 2.3.1.16 | ACAA1 and MYO5B | 9862787, 11368003
MAR01279 | 3(S),10(R)-OH-octadeca-6-trans-4,12-cis-trienoyl-CoA + H2O -> 3(S),10(R)-OH-octadeca-6-trans-4,12-cis-trienoate + CoA + H+ | peroxisome | 3.1.2.2 | ACOT7 or ACOT2 or BAAT or ACOT4 or ACOT1 or ACOT6 | 11673457
MAR01285 | 10,11-dihydro-12-epi-LTB4 -> 10,11-dihydro-LTB4 | cytosol | - | - | 9862787, 8244977 Closed in the default model.
MAR01287 | H+ + leukotriene E4 + NADPH + O2 -> 20-hydroxy-LTE4 + H2O + NADP+ | peroxisome | 1.14.13.34 | - | 12054595
MAR01288 | 20-hydroxy-LTE4 + NAD+ -> 20-oxo-LTE4 + H+ + NADH | peroxisome | 1.1.1.1 | ADHFE1 or ADH6 or ADH1A or ADH7 or ADH1B or ADH5 or ADH4 or ADH1C | 12054595
MAR01289 | 20-oxo-LTE4 + H2O + NAD+ -> 20-COOH-LTE4 + 2 H+ + NADH | peroxisome | 1.2.1.3 | ALDH3A2 or ALDH2 or ALDH1B1 or ALDH9A1 or ALDH7A1 | 12054595
MAR01290 | 20-COOH-LTE4-CoA + AMP + PPi <-> 20-COOH-LTE4 + ATP + CoA | peroxisome | 6.2.1.3 | ACSL4 or ACSBG1 or ACSL3 or ACSBG2 or SLC27A2 or ACSL1 or ACSL6 or ACSL5 or MEIKIN | 9784915
MAR01291 | 20-COOH-LTE4-CoA + O2 -> (18E)-20-oxo-20-CoA-LTE4 + H2O2 | peroxisome | 1.3.3.6 | ACOX3 or ACOX1 | 12054595
MAR01292 | (18E)-20-oxo-20-CoA-LTE4 + H2O -> 18(R)-hydroxy-20-oxo-20-CoA-LTE4 | peroxisome | 4.2.1.17 | HADHA and EHHADH and ECI1 and ECI2 | 12054595
MAR01293 | 18(R)-hydroxy-20-oxo-20-CoA-LTE4 + NAD+ -> 20-COOH-18-oxo-LTE4-CoA + H+ + NADH | peroxisome | 1.1.1.35, 1.1.1.211 | ACAA1 and EHHADH and HSD17B4 | 12054595, 12054595
MAR01294 | 20-COOH-18-oxo-LTE4-CoA + CoA -> acetyl-CoA + omega-COOH-dinor-LTE4-CoA | peroxisome | 2.3.1.16 | ACAA1 and MYO5B | 12054595
MAR01295 | 18-COOH-LTE4 + CoA + H+ <-> H2O + omega-COOH-dinor-LTE4-CoA | peroxisome | 3.1.2.2 | ACOT7 or ACOT2 or BAAT or ACOT4 or ACOT1 or ACOT6 | 11673457
MAR01296 | O2 + omega-COOH-dinor-LTE4-CoA -> 18-COOH-(16E)-dinor-LTE5-CoA + H2O2 | peroxisome | 1.3.3.6 | ACAA1 or ACOX3 or ACOX1 or ACOX2 | 12054595
MAR01297 | 18-COOH-(15E)-dinor-LTE4-CoA + NADP+ <-> 18-COOH-(16E)-dinor-LTE5-CoA + H+ + NADPH | peroxisome | 1.3.1.34 | DECR1 or DECR2 | 12054595
MAR01298 | 16e-18-oxo-18-CoA-dinor-LTE4 <-> 18-COOH-(15E)-dinor-LTE4-CoA | peroxisome | 5.3.3.8 | HADHA and EHHADH and ECI1 and ECI2 | 12054595
MAR01299 | 16e-18-oxo-18-CoA-dinor-LTE4 + H2O -> 16(S)-hydroxy-18-oxo-18-CoA-LTE4 | peroxisome | 4.2.1.17 | HADHA and EHHADH and ECI1 and ECI2 | 12054595
MAR01300 | 16(S)-hydroxy-18-oxo-18-CoA-LTE4 + NAD+ -> 16,18-oxo-18-CoA-dinor-LTE4 + H+ + NADH | peroxisome | 1.1.1.35, 1.1.1.211 | ACAA1 and EHHADH and HSD17B4 | 12054595, 12054595
MAR01301 | 16e-18-oxo-18-CoA-dinor-LTE4 + CoA + H2O -> acetyl-CoA + 5 H+ + omega-COOH-tetranor-LTE3-CoA | peroxisome | 2.3.1.16 | ACAA1 and MYO5B | -
MAR01303 | 3 H+ + O2 + omega-COOH-tetranor-LTE3-CoA -> (13E)-tetranor-16-oxo-16-CoA-LTE4 + H2O2 | peroxisome | 1.3.3.6 | ACOX3 or ACOX1 | -
MAR01304 | (13E)-tetranor-16-oxo-16-CoA-LTE4 + H2O -> (13E)-tetranor-16-carboxy-LTE4 + CoA + H+ | peroxisome | 3.1.2.2 | ACOT7 or ACOT2 or BAAT or ACOT4 or ACOT1 or ACOT6 | 11673457